One subsystem of Flavobacterium johnsonia johnsoniae UW101 SEED model (ModelSEED/ProjectNotebooks), a genome-scale metabolic model of an organism or community that the file does not name: 18 reactions and 11 genes.

- L-Glutamine + Chorismate <=> L-Glutamate + ADC in the cytosol. chorismate:L-glutamine aminotransferase (EC 2.6.1.85), encoded by (peg.2127) or (peg.4853).
- ATP + L-Glutamate + Tetrahydrofolate => ADP + Phosphate + H+ + THF-L-glutamate in the cytosol. Tetrahydrofolate:L-glutamate gamma-ligase (ADP-forming) (EC 6.3.2.17), encoded by peg.459.
- ATP + L-Glutamate + Dihydropteroate => ADP + Phosphate + H+ + Dihydrofolate in the cytosol. 7,8-dihydropteroate:L-glutamate ligase (ADP-forming) (EC 6.3.2.12), encoded by peg.459.
- NADP + Tetrahydrofolate <=> NADPH + H+ + Dihydrofolate in the cytosol. 5,6,7,8-Tetrahydrofolate:NADP+ oxidoreductase (EC 1.5.1.3), encoded by peg.1462.
- NADP + Dihydrofolate <=> NADPH + H+ + Folate in the cytosol. Dihydrofolate:NADP+ oxidoreductase (EC 1.5.1.3), encoded by peg.1462.
- ADC => Pyruvate + H+ + ABEE in the cytosol. 4-amino-4-deoxychorismate pyruvate-lyase (EC 4.1.3.38), encoded by peg.141.
- ABEE + 6-hydroxymethyl dihydropterin <=> H2O + Dihydropteroate in the cytosol. 2-Amino-4-hydroxy-6-hydroxymethyl-7,8-dihydropteridine:4- (EC 2.5.1.15), encoded by peg.3473.
- ABEE + 2-Amino-4-hydroxy-6-hydroxymethyl-7-8-dihydropteridinediphosphate => PPi + Dihydropteroate in the cytosol. 2-Amino-4-hydroxy-6-hydroxymethyl-7,8-dihydropteridine- (EC 2.5.1.15), encoded by peg.3473.
- H2O + dITP => PPi + dIMP in the cytosol. 2'-Deoxyinosine-5'-triphosphate pyrophosphohydrolase (EC 3.6.1.19), encoded by peg.2523.
- H2O + UTP => PPi + UMP in the cytosol. Uridine triphosphate pyrophosphohydrolase (EC 3.6.1.8), encoded by peg.2523.
- Dihydroneopterin <=> Glycolaldehyde + 6-hydroxymethyl dihydropterin in the cytosol. 2-Amino-4-hydroxy-6-(D-erythro-1,2,3-trihydroxypropyl)-7,8- (EC 4.1.2.25), encoded by peg.1009.
- ATP + 6-hydroxymethyl dihydropterin <=> AMP + 2-Amino-4-hydroxy-6-hydroxymethyl-7-8-dihydropteridinediphosphate in the cytosol. ATP:2-amino-4-hydroxy-6-hydroxymethyl-7,8-dihydropteridine (EC 2.7.6.3), encoded by peg.1713.
- H2O + dGTP => PPi + dGMP in the cytosol. 2'-Deoxyguanosine 5'-triphosphate pyrophosphohydrolase (EC 3.6.1.19), encoded by peg.2523.
- H2O + Glycine + 5-10-Methylenetetrahydrofolate <=> L-Serine + Tetrahydrofolate in the cytosol. 5,10-Methylenetetrahydrofolate:glycine hydroxymethyltransferase (EC 2.1.2.1), encoded by peg.3386.
- H2O + XTP => PPi + XMP in the cytosol. XTP pyrophosphohydrolase (EC 3.6.1.19), encoded by peg.2523.
- NADP + 5-10-Methylenetetrahydrofolate <=> NADPH + 5-10-Methenyltetrahydrofolate in the cytosol. 5,10-methylenetetrahydrofolate:NADP+ oxidoreductase (EC 1.5.1.5), encoded by peg.242.
- H2O + GTP => PPi + GMP in the cytosol. Guanosine 5'-triphosphate pyrophosphohydrolase (EC 3.6.1.8), encoded by peg.2523.
- H2O + ITP => PPi + IMP in the cytosol. Inosine 5'-triphosphate pyrophosphohydrolase (EC 3.6.1.8), encoded by peg.2523.

Subsystem: Folate Biosynthesis